2-oxoisovalerate decarboxylation to isobutanoyl-CoA in an organism or community that the file does not name
Subsystem of ecoli_k12_genome (kshitijtandon/fisabio-gapseq-workshop), a genome-scale metabolic model of an organism or community that the file does not name. It holds 12 reactions and 8 genes.

1. pyruvate:NAD+ 2-oxidoreductase (CoA-acetylating), EC 1.2.4.1
   Pyruvate + NAD + CoA → CO2 + NADH + Acetyl-CoA  (cytosol)
   Genes: NP_414656.1 or NP_414657.1 or NP_414658.1 or NP_414838.2 or NP_415255.1
   KEGG R00209; MetaNetX MNXR102425

2. glycine synthase, EC 1.4.4.2
   NAD + Glycine + Tetrahydrofolate → CO2 + NH3 + NADH + 5-10-Methylenetetrahydrofolate  (cytosol)
   Genes: NP_417379.1 or NP_414658.1 or NP_414838.2 or NP_417381.1
   KEGG R01221; MetaNetX MNXR100330

3. Dihydrolipoamide:NAD+ oxidoreductase, EC 1.8.1.4, 1.6.4.3
   NAD + Dihydrolipoamide ⇌ H+ + NADH + Lipoamide  (cytosol)
   Genes: NP_414658.1 or NP_414838.2
   KEGG R01698; MetaNetX MNXR100066

4. 2-oxoadipate dehydrogenase complex, EC 1.2.4.2
   H+ + NAD + CoA + 2-Oxoadipate → CO2 + NADH + Glutaryl-CoA  (cytosol)
   Genes: NP_415254.1 or NP_414658.1 or NP_414838.2 or NP_415255.1
   KEGG R01933; MetaNetX MNXR94818

5. 2-methylpropanoyl-CoA:enzyme N6-(dihydrolipoyl)lysine S-(2-methylpropanoyl)transferase, EC 2.3.1.168
   Isobutyryl-CoA + Dihydrolipoamide ⇌ CoA + S-(2-Methylpropionyl)-dihydrolipoamide  (cytosol)
   Genes: NP_415255.1

6. branched chain alpha-keto acid dehydrogenase E2 subunit (din3), EC 2.3.1.168
   Dihydrolipoamide + 2-Methylbutyryl-CoA ⇌ CoA + S-(2-Methylbutanoyl)-dihydrolipoamide  (cytosol)
   Genes: NP_415255.1

7. branched chain alpha-keto acid dehydrogenase E2 subunit (din3), EC 2.3.1.168
   Isovaleryl-CoA + Dihydrolipoamide ⇌ CoA + S-(3-Methylbutanoyl)-dihydrolipoamide  (cytosol)
   Genes: NP_415255.1

8. (S)-2-methylbutanoyl-CoA:enzyme N6-(dihydrolipoyl)lysine S-(2-methylbutanoyl)transferase, EC 2.3.1.168
   Dihydrolipoamide + 2-Methylbutyryl-CoA ⇌ CoA + S-(2-Methylbutanoyl)-dihydrolipoamide-E  (cytosol)
   Genes: NP_415255.1

9. dihydrolipoylprotein:NAD+ oxidoreductase, EC 1.8.1.4, 1.6.4.3
   NAD + Dihydrolipolprotein ⇌ H+ + NADH + Lipoylprotein  (cytosol)
   Genes: NP_414658.1 or NP_414838.2
   KEGG R03815; MetaNetX MNXR100069

10. 3-methylbutanoyl-CoA:enzyme N6-(dihydrolipoyl)lysine S-(3-methylbutanoyl)transferase, EC 2.3.1.168
   Isovaleryl-CoA + Dihydrolipoamide ⇌ CoA + S-(3-Methylbutanoyl)-dihydrolipoamide-E  (cytosol)
   Genes: NP_415255.1

11. 2-Oxoglutarate dehydrogenase complex, EC 1.2.4.2
   NAD + 2-Oxoglutarate + CoA → CO2 + NADH + Succinyl-CoA  (cytosol)
   Genes: NP_415254.1 or NP_414658.1 or NP_414838.2 or NP_415255.1
   KEGG R08549; MetaNetX MNXR95655

12. enzyme N6-(dihydrolipoyl)lysine:NAD+ oxidoreductase, EC 1.8.1.4, 1.6.4.3
   NAD + Dihydrolipoamide-E ⇌ H+ + NADH + Enzyme N6-(lipoyl)lysine  (cytosol)
   Genes: NP_414658.1 or NP_414838.2

Genes: NP_414656.1, NP_414657.1, NP_414658.1, NP_414838.2, NP_415255.1, NP_417379.1, NP_417381.1, NP_415254.1